De Novo Triacylglycerol Biosynthesis TG(20:0/13:0/15:0) (SMP0026149, PW027024)

Organism: Homo sapiens
Category: Metabolic

Summary
A triglyceride (TG, triacylglycerol, TAG, or triacylglyceride) is an ester derived from glycerol and three fatty acids. Triglycerides are the main constituents of body fat in humans and other animals, as well as vegetable fat. They are also present in the blood to enable the bidirectional transference of adipose fat and blood glucose from the liver, and are a major component of human skin oils. (Wikipedia) De novo biosynthesis of triglycerides is also known as the phosphatidic acid pathway, and it is mainly associated with the liver and adipose tissue. All membrane-localized enzymes are coloured dark green in the image. First, dihydroxyacetone phosphate (or glycerone phosphate) from glycolysis is used by the cytosolic enzyme glycerol-3-phosphate dehydrogenase [NAD(+)] to synthesize sn-glycerol 3-phosphate. Second, the mitochondrial outer membrane enzyme glycerol-3-phosphate acyltransferase esterifies an acyl-group to the sn-1 position of sn-glycerol 3-phosphate to form 1-acyl-sn-glycerol 3-phosphate (lysophosphatidic acid or LPA). The next three steps are localized to the endoplasmic reticulum membrane. The enzyme 1-acyl-sn-glycerol-3-phosphate acyltransferase converts LPA into phosphatidic acid (1,2-diacyl-sn-glycerol 3-phosphate) by esterifying an acyl-group to the sn-2 position of the glycerol backbone. Next, magnesium-dependent phosphatidate phosphatase catalyzes the conversion of phosphatidic acid into diacylglycerol. Last, the enzyme diacylglycerol O-acyltransferase synthesizes triacylglycerol from diacylglycerol and a fatty acyl-CoA.

Reactions
1. NADH + Dihydroxyacetone phosphate + Hydrogen Ion => NAD + Glycerol 3-phosphate; enzyme: Glycerol-3-phosphate dehydrogenase [NAD(+)], cytoplasmic (GPD1)
2. Eicosanoyl-CoA + Glycerol 3-phosphate => Coenzyme A + LPA(20:0/0:0); enzyme: Glycerol-3-phosphate acyltransferase 1, mitochondrial (GPAM)
3. LPA(20:0/0:0) + Tridecanoyl-CoA => Coenzyme A + PA(20:0/13:0); enzyme: 1-acyl-sn-glycerol-3-phosphate acyltransferase alpha (AGPAT1)
4. Water + PA(20:0/13:0) => Phosphate + DG(20:0/13:0/0:0); enzyme: Phosphatidate phosphatase LPIN1 (LPIN1)
5. Pentadecanoyl-CoA + DG(20:0/13:0/0:0) => Coenzyme A + TG(20:0/13:0/15:0); enzyme: Diacylglycerol O-acyltransferase 1 (DGAT1)

Linked pathways
Glycolysis via Dihydroxyacetone phosphate

Proteins
Glycerol-3-phosphate acyltransferase 1, mitochondrial (GPAM, Q9HCL2); Glycerol-3-phosphate dehydrogenase [NAD(+)], cytoplasmic (GPD1, P21695); 1-acyl-sn-glycerol-3-phosphate acyltransferase alpha (AGPAT1, Q99943); Diacylglycerol O-acyltransferase 1 (DGAT1, O75907); Phosphatidate phosphatase LPIN1 (LPIN1, Q14693)

Metabolites
Coenzyme A; DG(20:0/13:0/0:0); Dihydroxyacetone phosphate; Eicosanoyl-CoA; Glycerol 3-phosphate; Hydrogen Ion; LPA(20:0/0:0); NAD; NADH; PA(20:0/13:0); Pentadecanoyl-CoA; Phosphate; TG(20:0/13:0/15:0); Tridecanoyl-CoA; Water

References
PMID 18238778, PMID 21873652, PMID 16214399, PMID 8944226, PMID 24549054, PMID 7772607, PMID 14702039, PMID 17974005